# Cardiolipin Biosynthesis CL(i-15:0/16:0/20:0/23:0) (SMP0315923)

Organism: Mus musculus
Category: Metabolite Pathway / Metabolic

## Description
Cardiolipin (CL) is an important component of the inner mitochondrial membrane where it constitutes about 20% of the total lipid composition. It is essential for the optimal function of numerous enzymes that are involved in mitochondrial energy metabolism (Wikipedia). Cardiolipin biosynthesis occurs mainly in the mitochondria, but there also exists an alternative synthesis route for CDP-diacylglycerol that takes place in the endoplasmic reticulum. This second route may supplement this pathway. All membrane-localized enzymes are coloured dark green in the image. First, dihydroxyacetone phosphate (or glycerone phosphate) from glycolysis is used by the cytosolic enzyme glycerol-3-phosphate dehydrogenase [NAD(+)] to synthesize sn-glycerol 3-phosphate. Second, the mitochondrial outer membrane enzyme glycerol-3-phosphate acyltransferase esterifies an acyl-group to the sn-1 position of sn-glycerol 3-phosphate to form 1-acyl-sn-glycerol 3-phosphate (lysophosphatidic acid or LPA). Third, the enzyme 1-acyl-sn-glycerol-3-phosphate acyltransferase converts LPA into phosphatidic acid (PA or 1,2-diacyl-sn-glycerol 3-phosphate) by esterifying an acyl-group to the sn-2 position of the glycerol backbone. PA is then transferred to the inner mitochondrial membrane to continue cardiolipin synthesis. Fourth, magnesium-dependent phosphatidate cytidylyltransferase catalyzes the conversion of PA into CDP-diacylglycerol. Fifth, CDP-diacylglycerol--glycerol-3-phosphate 3-phosphatidyltransferase synthesizes phosphatidylglycerophosphate (PGP). Sixth, phosphatidylglycerophosphatase and protein-tyrosine phosphatase dephosphorylates PGP to form phosphatidylglycerol (PG). Last, cardiolipin synthase catalyzes the synthesis of cardiolipin by transferring a phosphatidyl group from a second CDP-diacylglycerol to PG. It requires a divalent metal cation cofactor.

## Proteins
Glycerol-3-phosphate dehydrogenase [NAD(+)], cytoplasmic (Gpd1, P13707); Glycerol-3-phosphate dehydrogenase [NAD(+)], cytoplasmic (Gpd1, Q5DTS5); 1-Acyl-sn-glycerol-3-phosphate acyltransferase epsilon (Agpat5, Q9D1E8); 1-acyl-sn-glycerol-3-phosphate acyltransferase epsilon (Agpat5, Q8CGN6); Phosphatidate cytidylyltransferase 2 (Cds2, Q99L43); Phosphatidate cytidylyltransferase 2 (Cds2, Q6NSU1); CDP-diacylglycerol--glycerol-3-phosphate 3-phosphatidyltransferase, mitochondrial (Pgs1, Q8BHF7); CDP-diacylglycerol--glycerol-3-phosphate 3-phosphatidyltransferase, mitochondrial (Pgs1, Q8R4R7); Phosphatidylglycerophosphatase and protein-tyrosine phosphatase 1 (Ptpmt1, Q66GT5); Phosphatidylglycerophosphatase and protein-tyrosine phosphatase 1 (Ptpmt1, Q9D622); Glycerol-3-phosphate acyltransferase; Cardiolipin synthase

## Genes in the diagram
Gpam, Crls1

## Metabolites
Coenzyme A; Cytidine monophosphate; Cytidine triphosphate; Dihydroxyacetone phosphate; Glycerol 3-phosphate; Hydrogen Ion; Isopentadecanoyl-CoA; LysoPA(i-15:0/0:0); NAD; NADH; PA(i-15:0/16:0); PG(16:0/16:0); Phosphate; Pyrophosphate; Water

## Reactions among these elements
1. Dihydroxyacetone phosphate + NADH => Glycerol 3-phosphate + NAD; enzyme: Glycerol-3-phosphate dehydrogenase [NAD(+)], cytoplasmic (Gpd1)
2. Isopentadecanoyl-CoA + Glycerol 3-phosphate => Coenzyme A + LysoPA(i-15:0/0:0); enzyme: Glycerol-3-phosphate acyltransferase

## References
PMID 3027100, PMID 3755721, PMID 3015943, PMID 1721057, PMID 16682971, PMID 16141072